Methane metabolism - Listeria monocytogenes Finland 1998
KEGG pathway lms00680
Organism: Listeria monocytogenes Finland 1998 (Prokaryotes > Bacteria > Bacilli > Listeria)
Derived from the reference map by orthology, which does not show that the pathway is active here.
Class: Metabolism > Energy metabolism

Methane is metabolized principally by methanotrophs and methanogens in the global carbon cycle. Methanotrophs consume methane as the only source of carbon, while methanogens produce methane as a metabolic byproduct. Methylotrophs, which are microorganisms that can obtain energy for growth by oxidizing one-carbon compounds, such as methanol and methane, are situated between methanotrophs and methanogens. Methanogens can obtain energy for growth by converting a limited number of substrates to methane under anaerobic conditions. Three types of methanogenic pathways are known: CO2 to methane, methanol to methane, and acetate to methane. Methanogens use 2-mercaptoethanesulfonate (CoM; coenzyme M) as the terminal methyl carrier in methanogenesis and have four enzymes for CoM biosynthesis. Coenzyme B-Coenzyme M heterodisulfide reductase (Hdr), requiring for the final reaction steps of methanogenic pathway, is divided into two types: cytoplasmic HdrABC in most methanogens and membrane-bound HdrED in Methanosarcina species. In methanotrophs and methyltrophs methane is oxidized to form formaldehyde, which is at the diverging point for further oxidation to CO2 for energy source and assimilation for biosynthesis. There are three pathways that convert formaldehyde to C2 or C3 compounds: serine pathway, ribulose monophosphate pathway, and xylulose monophosphate pathway. The first two pathways are found in prokaryotes and the third is found in yeast. As a special case of methylotrophs, various amines can be used as carbon sources in trimethylamine metabolism.

[Serine biosynthesis, glycerate-3P => serine (module M00020, partly present)]
Step 1: 3-Phospho-D-glycerate => 3-Phosphonooxypyruvate. 3-Phospho-D-glycerate + NAD+ <=> 3-Phosphonooxypyruvate + NADH + H+ (R01513, EC 1.1.1.95). Catalysed by D-3-phosphoglycerate dehydrogenase / 2-oxoglutarate reductase: LMLG_0208.
Step 2: 3-Phosphonooxypyruvate => O-Phospho-L-serine. O-Phospho-L-serine + 2-Oxoglutarate <=> 3-Phosphonooxypyruvate + L-Glutamate (R04173, EC 2.6.1.52). Catalysed by phosphoserine aminotransferase: LMLG_0207.
Step 3: O-Phospho-L-serine => L-Serine. Reaction R00582. No gene is listed for this step.

[Formaldehyde assimilation, ribulose monophosphate pathway (module M00345, partly present)]
Step 1: D-Ribulose 5-phosphate + Formaldehyde => D-arabino-Hex-3-ulose 6-phosphate. Reaction R05338. No gene is listed for this step.
Step 2: D-arabino-Hex-3-ulose 6-phosphate => D-Fructose 6-phosphate. Reaction R05339. No gene is listed for this step.
Step 3: D-Fructose 6-phosphate => D-Fructose 1,6-bisphosphate. ATP + D-Fructose 6-phosphate <=> ADP + D-Fructose 1,6-bisphosphate (R00756, EC 2.7.1.11). Catalysed by 6-phosphofructokinase 1: LMLG_1758.
Step 4: D-Fructose 1,6-bisphosphate <=> D-Glyceraldehyde 3-phosphate. D-Fructose 1,6-bisphosphate <=> Glycerone phosphate + D-Glyceraldehyde 3-phosphate (R01068, EC 4.1.2.13). Catalysed by fructose-bisphosphate aldolase, class II: LMLG_2217, LMLG_2218, LMLG_2630.

[Further reactions]
  Glycine => L-Serine. 5,10-Methylenetetrahydrofolate + Glycine + H2O <=> Tetrahydrofolate + L-Serine (R00945, EC 2.1.2.1). Catalysed by glycine hydroxymethyltransferase: LMLG_1893.
  2-Phospho-D-glycerate <=> Phosphoenolpyruvate. 2-Phospho-D-glycerate <=> Phosphoenolpyruvate + H2O (R00658, EC 4.2.1.11). Catalysed by enolase 1/2/3: LMLG_2115.
  Acetate <=> Acetyl phosphate. ATP + Acetate <=> ADP + Acetyl phosphate (R00315, EC 2.7.2.1). Catalysed by acetate kinase: LMLG_1096, LMLG_1745.
  Acetyl phosphate <=> Acetyl-CoA. Acetyl-CoA + Orthophosphate <=> CoA + Acetyl phosphate (R00230, EC 2.3.1.8). Catalysed by phosphate acetyltransferase: LMLG_0324.
  Acetate <=> Acetyl-CoA. ATP + Acetate + CoA <=> AMP + Diphosphate + Acetyl-CoA (R00235, EC 6.2.1.1). Catalysed by acetyl-CoA synthetase: LMLG_0305.
  D-Fructose 1,6-bisphosphate => D-Fructose 6-phosphate. D-Fructose 1,6-bisphosphate + H2O <=> D-Fructose 6-phosphate + Orthophosphate (R00762, EC 3.1.3.11). Catalysed by fructose-1,6-bisphosphatase III: LMLG_2488.
  L-Serine => 5,10-Methylenetetrahydromethanopterin. L-Serine + 5,6,7,8-Tetrahydromethanopterin <=> 5,10-Methylenetetrahydromethanopterin + Glycine + H2O (R09099, EC 2.1.2.1). Catalysed by glycine hydroxymethyltransferase: LMLG_1893.
  2-Phospho-D-glycerate <=> 3-Phospho-D-glycerate (R01518, EC 5.4.2.11, 5.4.2.12). Catalysed by 2,3-bisphosphoglycerate-dependent phosphoglycerate mutase: LMLG_0860; 2,3-bisphosphoglycerate-independent phosphoglycerate mutase: LMLG_2114.
  Formate => CO2. Formate + NAD+ <=> H+ + CO2 + NADH (R00519, EC 1.17.1.9). Catalysed by formate dehydrogenase major subunit: LMLG_2504.

[Compounds on the reference map, across all species]
CO2; Pyruvate; Acetyl-CoA; Acetate; Oxaloacetate; Glycine; Glyoxylate; Formate; L-Serine; Formaldehyde; Phosphoenolpyruvate; L-Tyrosine; D-Fructose 6-phosphate; Tetrahydrofolate; Glycerone phosphate; D-Glyceraldehyde 3-phosphate; Methanol; 5,10-Methylenetetrahydrofolate; (S)-Malate; Hydroxypyruvate; Glycerone; 3-Phospho-D-glycerate; D-Ribulose 5-phosphate; Methylamine; Acetyl phosphate; D-Xylulose 5-phosphate; CO; D-Glycerate; 2-Oxoadipate; D-Fructose 1,6-bisphosphate; Tyramine; Dimethylamine; Trimethylamine; Sulfoacetaldehyde; 2-Phospho-D-glycerate; Methanofuran; Coenzyme F420; Formylmethanofuran; O-Phospho-L-serine; S-Formylglutathione; N-Methyl-L-glutamate; Reduced coenzyme F420; Trimethylamine N-oxide; 5,6,7,8-Tetrahydromethanopterin; 5-Formyl-5,6,7,8-tetrahydromethanopterin; Methane; 3-Phosphonooxypyruvate; Coenzyme M; 2-(Methylthio)ethanesulfonate; 5,10-Methenyltetrahydromethanopterin; L-Malyl-CoA; 5,10-Methylenetetrahydromethanopterin; 5-Methyl-5,6,7,8-tetrahydromethanopterin; Coenzyme B; 5-Amino-6-(1-D-ribitylamino)uracil; Coenzyme M 7-mercaptoheptanoylthreonine-phosphate heterodisulfide; 3-Sulfopyruvate; D-arabino-Hex-3-ulose 6-phosphate; (2R)-O-Phospho-3-sulfolactate; (2R)-3-Sulfolactate; S-(Hydroxymethyl)glutathione; (R)-(Homo)2-citrate; 2-Oxopimelate; 2-Oxosuberate; 7-Oxoheptanoic acid; 7-Mercaptoheptanoic acid; 7-Mercaptoheptanoylthreonine; (-)-threo-Iso(homo)2-citrate; (R)-(Homo)3-citrate; (-)-threo-Iso(homo)3-citrate; 5-Methyl-H4SPT; Tetrahydrosarcinapterin; Coenzyme F420-3; Coenzyme F420-1; Coenzyme F420-0; 7,8-Didemethyl-8-hydroxy-5-deazariboflavin; (2S)-Lactyl-2-diphospho-5'-guanosine; (2S)-2-Phospholactate; cis-(Homo)2-aconitate; cis-(Homo)3-aconitate; gamma-Glutamyltyramine; (5-Formylfuran-3-yl)methyl phosphate; [5-(Aminomethyl)furan-3-yl]methyl phosphate; [5-(Aminomethyl)furan-3-yl]methyl diphosphate; (4-{4-[2-(gamma-L-Glutamylamino)ethyl]phenoxymethyl}furan-2-yl)methanamine; 5-Amino-5-(4-hydroxybenzyl)-6-(D-ribitylimino)-5,6-dihydrouracil; Dehydro coenzyme F420-0; Enolpyruvoyl-2-diphospho-5'-guanosine

[Related pathways]
  Glycolysis / Gluconeogenesis; Pentose phosphate pathway; Glycine, serine and threonine metabolism; Lysine biosynthesis; Glyoxylate and dicarboxylate metabolism; Other carbon fixation pathways; Riboflavin metabolism; Folate biosynthesis; Nitrogen metabolism; Sulfur metabolism
